# Phenylalanine metabolism - Alteromonas mediterranea U4
KEGG pathway amal00360
Organism: Alteromonas mediterranea U4 (Prokaryotes > Bacteria > other Gammaproteobacteria > Alteromonas)
Projected from a reference pathway through KEGG orthologs, so not all of it need apply to this organism.
Class: Metabolism > Amino acid metabolism

[Reactions]
- 2-Hydroxy-2,4-pentadienoate => 4-Hydroxy-2-oxopentanoate. 2-Hydroxy-2,4-pentadienoate + H2O <=> 4-Hydroxy-2-oxopentanoate (R02601, EC 4.2.1.80). Catalysed by 2-keto-4-pentenoate hydratase: I607_15790.
- Phenylpyruvate <=> L-Phenylalanine. L-Phenylalanine + 2-Oxoglutarate <=> Phenylpyruvate + L-Glutamate (R00694, EC 2.6.1.1, 2.6.1.9). Catalysed by aspartate aminotransferase: I607_10795; histidinol-phosphate aminotransferase: I607_11195, I607_12310, I607_15905.
- Phenylpyruvate => 2-Hydroxyphenylacetate. Phenylpyruvate + Oxygen <=> 2-Hydroxyphenylacetate + CO2 (R01372, EC 1.13.11.27). Catalysed by 4-hydroxyphenylpyruvate dioxygenase: I607_07120.
- D-Phenylalanine <=> Phenylpyruvate. D-Phenylalanine + 2-Oxoglutarate <=> Phenylpyruvate + D-Glutamate (R01582, EC 2.6.1.21). Catalysed by D-alanine transaminase: I607_10915.
- 2-Phenylacetamide => Phenylacetic acid. 2-Phenylacetamide + H2O <=> Phenylacetic acid + Ammonia (R02540, EC 3.5.1.4). Catalysed by amidase: I607_07375, I607_18385.
- L-Phenylalanine => 2-Phenylacetamide. L-Phenylalanine + Oxygen <=> 2-Phenylacetamide + CO2 (R00698, EC 1.11.1.21). Catalysed by catalase-peroxidase: I607_15865, I607_16430.
- L-Phenylalanine => L-Tyrosine. Tetrahydrobiopterin + L-Phenylalanine + Oxygen <=> Dihydrobiopterin + L-Tyrosine + H2O (R01795, EC 1.14.16.1). Catalysed by phenylalanine-4-hydroxylase: phhA (I607_05330).

[Other genes on the map]
- I607_20062: phenylacetic acid degradation protein
